# Biosynthesis of secondary metabolites - Prescottella equi (part 3 of 3)
KEGG pathway req01110
Organism: Prescottella equi (Prokaryotes > Bacteria > Actinomycetota > Prescottella)
The steps and any description are KEGG's general ones. This genome's genes are matched to them by orthology.

[Further reactions]
- sn-Glycerol 3-phosphate <=> Glycerone phosphate. sn-Glycerol 3-phosphate + FAD <=> Glycerone phosphate + FADH2 (R00848, EC 1.1.5.3). Catalysed by glycerol-3-phosphate dehydrogenase: glpD (REQ_19660), REQ_34110.
- sn-Glycerol 3-phosphate <=> 1-Acyl-sn-glycerol 3-phosphate. sn-Glycerol 3-phosphate + Acyl-CoA <=> 1-Acyl-sn-glycerol 3-phosphate + CoA (R00851, EC 2.3.1.15). Catalysed by glycerol-3-phosphate O-acyltransferase: REQ_16780.
- D-Ribulose 5-phosphate <=> D-Xylulose 5-phosphate (R01529, EC 5.1.3.1). Catalysed by ribulose-phosphate 3-epimerase: rpe (REQ_21910).
- 2-Polyprenyl-6-methoxy-1,4-benzoquinone <=> 2-Polyprenyl-3-methyl-6-methoxy-1,4-benzoquinone. 2-Polyprenyl-6-methoxy-1,4-benzoquinone + S-Adenosyl-L-methionine <=> 2-Polyprenyl-3-methyl-6-methoxy-1,4-benzoquinone + S-Adenosyl-L-homocysteine (R08774). Catalysed by demethylmenaquinone methyltransferase / 2-methoxy-6-polyprenyl-1,4-benzoquinol methylase: ubiE.
- D-Fructose 6-phosphate <=> D-Fructose 1,6-bisphosphate. ATP + D-Fructose 6-phosphate <=> ADP + D-Fructose 1,6-bisphosphate (R00756, EC 2.7.1.11). Catalysed by 6-phosphofructokinase 2: pfkB (REQ_15220); ATP-dependent phosphofructokinase / diphosphate-dependent phosphofructokinase: pfkA (REQ_31560).
- D-Fructose 1,6-bisphosphate <=> Glycerone phosphate + D-Glyceraldehyde 3-phosphate (R01068, EC 4.1.2.13). Catalysed by fructose-bisphosphate aldolase, class II: fba (REQ_39720).
- D-Glyceraldehyde 3-phosphate <=> Glycerone phosphate (R01015, EC 5.3.1.1). Catalysed by triosephosphate isomerase (TIM): tpi (REQ_22030).
- D-Glyceraldehyde 3-phosphate <=> 3-Phospho-D-glyceroyl phosphate. D-Glyceraldehyde 3-phosphate + Orthophosphate + NAD+ <=> 3-Phospho-D-glyceroyl phosphate + NADH + H+ (R01061, EC 1.2.1.12). Catalysed by glyceraldehyde 3-phosphate dehydrogenase (phosphorylating): REQ_22010, REQ_46170.
- D-Glyceraldehyde 3-phosphate + D-Fructose 6-phosphate <=> D-Erythrose 4-phosphate + D-Xylulose 5-phosphate. D-Fructose 6-phosphate + D-Glyceraldehyde 3-phosphate <=> D-Erythrose 4-phosphate + D-Xylulose 5-phosphate (R01067, EC 2.2.1.1). Catalysed by transketolase: REQ_22160.
- D-Glyceraldehyde 3-phosphate + Sedoheptulose 7-phosphate <=> D-Xylulose 5-phosphate + D-Ribose 5-phosphate. Sedoheptulose 7-phosphate + D-Glyceraldehyde 3-phosphate <=> D-Ribose 5-phosphate + D-Xylulose 5-phosphate (R01641, EC 2.2.1.1). Catalysed by transketolase: REQ_22160.
- D-Ribose 5-phosphate <=> 5-Phospho-alpha-D-ribose 1-diphosphate. ATP + D-Ribose 5-phosphate <=> AMP + 5-Phospho-alpha-D-ribose 1-diphosphate (R01049, EC 2.7.6.1). Catalysed by ribose-phosphate pyrophosphokinase: prsA (REQ_12530).
- D-Ribose 5-phosphate <=> D-Ribulose 5-phosphate (R01056, EC 5.3.1.6). Catalysed by ribose 5-phosphate isomerase B: rpiB (REQ_30090).
- D-Glyceraldehyde 3-phosphate + Sedoheptulose 7-phosphate <=> D-Erythrose 4-phosphate + D-Fructose 6-phosphate. Sedoheptulose 7-phosphate + D-Glyceraldehyde 3-phosphate <=> D-Erythrose 4-phosphate + D-Fructose 6-phosphate (R08575, EC 2.2.1.2). Catalysed by transaldolase: REQ_22150.
- D-Fructose 6-phosphate <=> D-Fructose 1,6-bisphosphate. D-Fructose 1,6-bisphosphate + H2O <=> D-Fructose 6-phosphate + Orthophosphate (R00762, EC 3.1.3.11). Catalysed by fructose-1,6-bisphosphatase II: REQ_13120.
- D-Fructose 6-phosphate <=> D-Fructose 1,6-bisphosphate. Diphosphate + D-Fructose 6-phosphate <=> Orthophosphate + D-Fructose 1,6-bisphosphate (R00764, EC 2.7.1.90). Catalysed by ATP-dependent phosphofructokinase / diphosphate-dependent phosphofructokinase: pfkA.
- L-2-Aminoadipate <=> 2-Oxoadipate. L-2-Aminoadipate + 2-Oxoglutarate <=> 2-Oxoadipate + L-Glutamate (R01939, EC 2.6.1.39). Catalysed by 2-aminoadipate transaminase: REQ_34140.
- 2-Oxoadipate <=> Glutaryl-CoA. 2-Oxoadipate + CoA + NAD+ <=> Glutaryl-CoA + CO2 + NADH + H+ (R01933, EC 1.2.1.-). Catalysed by dihydrolipoyl dehydrogenase: REQ_38520.
- Glutaryl-CoA <=> Crotonoyl-CoA. Glutaryl-CoA + Electron-transferring flavoprotein <=> Crotonoyl-CoA + Reduced electron-transferring flavoprotein + CO2 (R02488, EC 1.3.8.6). Catalysed by glutaryl-CoA dehydrogenase: REQ_03270.
- Indole <=> L-Tryptophan. L-Serine + Indole <=> L-Tryptophan + H2O (R00674, EC 4.2.1.20). Catalysed by tryptophan synthase alpha chain: trpA; tryptophan synthase beta chain: trpB; tryptophan synthase beta chain: trpB.
- Urea <=> Urea-1-carboxylate. ATP + Urea + HCO3- <=> ADP + Orthophosphate + Urea-1-carboxylate (R00774, EC 6.3.4.6). Catalysed by urea/guanidine carboxylase: REQ_21080, REQ_38370.
- Urea-1-carboxylate <=> CO2. Urea-1-carboxylate + H2O <=> 2 CO2 + 2 Ammonia (R00005, EC 3.5.1.54). Catalysed by allophanate hydrolase: REQ_15710.
- L-Arginine <=> L-Citrulline. L-Arginine + H2O <=> L-Citrulline + Ammonia (R00552, EC 3.5.3.6). Catalysed by arginine deiminase: arcA (REQ_11880).
- L-Arginine <=> Agmatine. L-Arginine <=> Agmatine + CO2 (R00566, EC 4.1.1.19). Catalysed by arginine decarboxylase: REQ_26370.
- Propanoyl-CoA <=> (S)-Methylmalonyl-CoA. ATP + Propanoyl-CoA + HCO3- <=> ADP + Orthophosphate + (S)-Methylmalonyl-CoA (R01859, EC 6.4.1.3). Catalysed by acetyl-CoA/propionyl-CoA/long-chain acyl-CoA carboxylase, biotin carboxylase, biotin carboxyl carrier protein: accA; acetyl-CoA/propionyl-CoA carboxylase carboxyl transferase subunit: accd6; propionyl-CoA/long-chain acyl-CoA carboxylase carboxyl transferase subunit: REQ_33850; acyl-CoA carboxylase epsilon subunit: REQ_33860.
- Prephenate <=> 3-(4-Hydroxyphenyl)pyruvate. Prephenate + NAD+ <=> 3-(4-Hydroxyphenyl)pyruvate + CO2 + NADH + H+ (R01728, EC 1.3.1.12). Catalysed by prephenate dehydrogenase: REQ_02960.
- Isocitrate <=> Oxalosuccinate. Isocitrate + NADP+ <=> Oxalosuccinate + NADPH + H+ (R01899, EC 1.1.1.42). Catalysed by isocitrate dehydrogenase: REQ_34420.
- Oxalosuccinate <=> 2-Oxoglutarate. Oxalosuccinate <=> 2-Oxoglutarate + CO2 (R00268, EC 1.1.1.42). Catalysed by isocitrate dehydrogenase: REQ_34420.
- (S)-Malate <=> Oxaloacetate. (S)-Malate + Quinone <=> Oxaloacetate + Hydroquinone (R00361, EC 1.1.5.4). Catalysed by malate dehydrogenase (quinone): REQ_18720.
- (S)-Malate <=> Fumarate. (S)-Malate <=> Fumarate + H2O (R01082, EC 4.2.1.2). Catalysed by fumarate hydratase, class I: REQ_13540; fumarate hydratase, class II: REQ_13110.
- D-Glucose 1-phosphate <=> alpha-D-Glucose 6-phosphate (R00959, EC 5.4.2.2). Catalysed by phosphoglucomutase: pgm (REQ_32340).
- alpha-D-Glucose 6-phosphate <=> beta-D-Glucose 6-phosphate (R02739, EC 5.3.1.9). Catalysed by glucose-6-phosphate isomerase: pgi (REQ_11290).
- beta-D-Glucose 6-phosphate <=> D-Glucono-1,5-lactone 6-phosphate. beta-D-Glucose 6-phosphate + NADP+ <=> D-Glucono-1,5-lactone 6-phosphate + NADPH + H+ (R02736, EC 1.1.1.363, 1.1.1.49). Catalysed by glucose-6-phosphate 1-dehydrogenase: REQ_22140.
- D-Glucono-1,5-lactone 6-phosphate <=> 6-Phospho-D-gluconate. D-Glucono-1,5-lactone 6-phosphate + H2O <=> 6-Phospho-D-gluconate (R02035, EC 3.1.1.31). Catalysed by 6-phosphogluconolactonase: REQ_22120.
- 6-Phospho-D-gluconate <=> D-Ribulose 5-phosphate. 6-Phospho-D-gluconate + NADP+ <=> D-Ribulose 5-phosphate + CO2 + NADPH + H+ (R01528, EC 1.1.1.44). Catalysed by 6-phosphogluconate dehydrogenase: REQ_00030, REQ_24220.
- 6-Phospho-D-gluconate <=> D-Ribulose 5-phosphate. 6-Phospho-D-gluconate + NAD+ <=> D-Ribulose 5-phosphate + CO2 + NADH + H+ (R10221, EC 1.1.1.343). Catalysed by 6-phosphogluconate dehydrogenase: REQ_00030, REQ_24220.
- beta-D-Glucose 6-phosphate <=> D-Glucono-1,5-lactone 6-phosphate. beta-D-Glucose 6-phosphate + NAD+ <=> D-Glucono-1,5-lactone 6-phosphate + NADH + H+ (R10907, EC 1.1.1.363). Catalysed by glucose-6-phosphate 1-dehydrogenase: REQ_22140.
- alpha-D-Glucose 6-phosphate <=> beta-D-Fructose 6-phosphate (R02740, EC 5.3.1.9). Catalysed by glucose-6-phosphate isomerase: pgi.
- alpha-D-Glucose 6-phosphate <=> D-Fructose 6-phosphate (R13199, EC 5.3.1.9). Catalysed by glucose-6-phosphate isomerase: pgi.
- D-Glucose 1-phosphate <=> D-Glucose 6-phosphate (R08639, EC 5.4.2.2). Catalysed by phosphoglucomutase: pgm.
- D-Glucose 6-phosphate <=> D-Glucose. ATP + D-Glucose <=> ADP + D-Glucose 6-phosphate (R00299, EC 2.7.1.2). Catalysed by glucokinase: REQ_28090, REQ_41200.
- D-Gluconic acid <=> 6-Phospho-D-gluconate. ATP + D-Gluconic acid <=> ADP + 6-Phospho-D-gluconate (R01737, EC 2.7.1.12). Catalysed by gluconokinase: REQ_45530.
- D-Glucose 6-phosphate <=> D-Fructose 6-phosphate (R00771, EC 5.3.1.9). Catalysed by glucose-6-phosphate isomerase: pgi.
- D-Glucose 6-phosphate <=> 1D-myo-Inositol 3-phosphate (R07324, EC 5.5.1.4). Catalysed by myo-inositol-1-phosphate synthase: REQ_46620.
- 1D-myo-Inositol 3-phosphate <=> myo-Inositol. 1D-myo-Inositol 3-phosphate + H2O <=> myo-Inositol + Orthophosphate (R01187, EC 3.1.3.25). Catalysed by myo-inositol-1(or 4)-monophosphatase: REQ_20290, REQ_26710.
- Starch <=> D-Glucose 1-phosphate. Starch + Orthophosphate <=> Amylose + D-Glucose 1-phosphate (R02111, EC 2.4.1.1). Catalysed by glycogen phosphorylase: glgP (REQ_17760).
- alpha,alpha-Trehalose <=> D-Glucose. alpha,alpha-Trehalose + H2O <=> 2 D-Glucose (R00010, EC 3.2.1.28). Catalysed by alpha,alpha-trehalase: REQ_25030; alpha,alpha-trehalase: REQ_29520.
- alpha,alpha-Trehalose <=> D-Glucose. alpha,alpha-Trehalose + Orthophosphate <=> D-Glucose + beta-D-Glucose 1-phosphate (R02727, EC 2.4.1.64). Catalysed by alpha,alpha-trehalose phosphorylase: REQ_21900.
- L-Homoserine <=> O-Succinyl-L-homoserine. Succinyl-CoA + L-Homoserine <=> CoA + O-Succinyl-L-homoserine (R01777, EC 2.3.1.46). Catalysed by homoserine O-acetyltransferase/O-succinyltransferase: metA (REQ_34440), REQ_42790; homoserine O-succinyltransferase/O-acetyltransferase: REQ_09670.
- O-Succinyl-L-homoserine <=> Succinate + L-Cystathionine. O-Succinyl-L-homoserine + L-Cysteine <=> L-Cystathionine + Succinate (R03260, EC 2.5.1.48). Catalysed by cystathionine gamma-synthase: metB (REQ_12840).
- Succinate <=> Succinyl-CoA. ATP + Succinate + CoA <=> ADP + Orthophosphate + Succinyl-CoA (R00405, EC 6.2.1.5). Catalysed by succinyl-CoA synthetase alpha subunit: sucD (REQ_11350); succinyl-CoA synthetase beta subunit: sucC (REQ_11340).
- Succinate <=> Fumarate. Quinone + Succinate <=> Hydroquinone + Fumarate (R02164, EC 1.3.5.1). Catalysed by succinate dehydrogenase flavoprotein subunit: sdhA1 (REQ_27170), sdhA2 (REQ_34330); succinate dehydrogenase iron-sulfur subunit: sdhB1 (REQ_27160), sdhB2 (REQ_34340); succinate dehydrogenase cytochrome b subunit: sdhC (REQ_34310); succinate dehydrogenase membrane anchor subunit: sdhD2 (REQ_34320).
- Succinate <=> Succinyl-CoA. Succinyl-CoA + Acetate <=> Acetyl-CoA + Succinate (R10343, EC 2.8.3.18). Catalysed by succinyl-CoA:acetate CoA-transferase: REQ_45490.
- L-Threonine <=> 2-Oxobutanoate. L-Threonine <=> 2-Oxobutanoate + Ammonia (R00996, EC 4.3.1.19). Catalysed by threonine dehydratase: REQ_27520.
- beta-Citronellol <=> (R)-(+)-Citronellal. beta-Citronellol + NAD+ <=> (R)-(+)-Citronellal + NADH + H+ (R10125, EC 1.1.1.-). Catalysed by citronellol/citronellal dehydrogenase: REQ_15420, REQ_15620.
- Penicillin <=> Penicilloic acid. Penicillin + H2O <=> Penicilloic acid (R06363, EC 3.5.2.6). Catalysed by beta-lactamase class A: REQ_40330.
- Fe-coproporphyrin III <=> Coproporphyrin III. Fe-coproporphyrin III + 2 H+ <=> Coproporphyrin III + Fe2+ (R11329, EC 4.99.1.9). Catalysed by protoporphyrin/coproporphyrin ferrochelatase: hemH.
- Aminofructose 6-phosphate <=> Iminoerythrose 4-phosphate. Aminofructose 6-phosphate + D-Ribose 5-phosphate <=> Iminoerythrose 4-phosphate + Sedoheptulose 7-phosphate (R06590, EC 2.2.1.1). Catalysed by transketolase: REQ_22160.
- AMP <=> ADP. ATP + AMP <=> 2 ADP (R00127, EC 2.7.4.3). Catalysed by adenylate kinase: adk (REQ_35650).
- IMP <=> 1-(5'-Phosphoribosyl)-5-formamido-4-imidazolecarboxamide. IMP + H2O <=> 1-(5'-Phosphoribosyl)-5-formamido-4-imidazolecarboxamide (R01127, EC 3.5.4.10). Catalysed by phosphoribosylaminoimidazolecarboxamide formyltransferase / IMP cyclohydrolase: purHJ (REQ_11410).
- IMP <=> Xanthosine 5'-phosphate. IMP + NAD+ + H2O <=> Xanthosine 5'-phosphate + NADH + H+ (R01130, EC 1.1.1.205). Catalysed by IMP dehydrogenase: REQ_34920, guaB (REQ_34930).
- Xanthosine 5'-phosphate <=> Xanthine. Xanthosine 5'-phosphate + Diphosphate <=> Xanthine + 5-Phospho-alpha-D-ribose 1-diphosphate (R02142, EC 2.4.2.8). Catalysed by hypoxanthine phosphoribosyltransferase: hpt (REQ_05810).
- Xanthosine 5'-phosphate <=> Xanthosine. Xanthosine 5'-phosphate + H2O <=> Xanthosine + Orthophosphate (R02719, EC 3.1.3.5). Catalysed by 5'-nucleotidase: REQ_02610; 5'-nucleotidase: nagA (REQ_39260).
- Xanthosine <=> Xanthine. Xanthosine + H2O <=> Xanthine + D-Ribose (R02143, EC 3.2.2.1). Catalysed by purine nucleosidase: REQ_22710.
- Xanthosine <=> Xanthine. Xanthosine + Orthophosphate <=> Xanthine + alpha-D-Ribose 1-phosphate (R02297, EC 2.4.2.1). Catalysed by purine-nucleoside phosphorylase: REQ_34200.
- Sulfate <=> Adenylyl sulfate. ATP + Sulfate <=> Diphosphate + Adenylyl sulfate (R00529, EC 2.7.7.4). Catalysed by bifunctional enzyme CysN/CysC: cysNC (REQ_02250), cysNC (REQ_17330); sulfate adenylyltransferase subunit 1: cysN (REQ_29400); sulfate adenylyltransferase subunit 2: cysD (REQ_02240), cysD (REQ_17320), cysD (REQ_29390).
- L-Asparagine <=> L-Aspartate. ATP + L-Aspartate + L-Glutamine + H2O <=> AMP + Diphosphate + L-Asparagine + L-Glutamate (R00578, EC 6.3.5.4). Catalysed by asparagine synthase (glutamine-hydrolysing): asnB1 (REQ_04640), asnB2 (REQ_28300).
- Ethanol <=> Acetaldehyde. Ethanol + NADP+ <=> Acetaldehyde + NADPH + H+ (R00746, EC 1.1.1.2). Catalysed by alcohol dehydrogenase (NADP+): REQ_38250.
- Ethanol <=> Acetaldehyde. Ethanol + NAD+ <=> Acetaldehyde + NADH + H+ (R00754, EC 1.1.1.1). Catalysed by alcohol dehydrogenase: REQ_13530; S-(hydroxymethyl)glutathione dehydrogenase / alcohol dehydrogenase: REQ_29010; alcohol dehydrogenase, propanol-preferring: REQ_21890, REQ_27350, REQ_36150, REQ_44160.
- 5-Phosphoribosylamine <=> 5-Phospho-alpha-D-ribose 1-diphosphate. 5-Phosphoribosylamine + Diphosphate + L-Glutamate <=> L-Glutamine + 5-Phospho-alpha-D-ribose 1-diphosphate + H2O (R01072, EC 2.4.2.14). Catalysed by amidophosphoribosyltransferase: purF (REQ_08400).
- L-Leucine <=> 4-Methyl-2-oxopentanoate. L-Leucine + 2-Oxoglutarate <=> 4-Methyl-2-oxopentanoate + L-Glutamate (R01090, EC 2.6.1.42). Catalysed by branched-chain amino acid aminotransferase: ilvE, REQ_39640.
- Butanoyl-CoA <=> Crotonoyl-CoA. Butanoyl-CoA + FAD <=> FADH2 + Crotonoyl-CoA (R01175, EC 1.3.3.6, 1.3.8.7). Catalysed by acyl-CoA oxidase: REQ_37470; acyl-CoA dehydrogenase: REQ_00920, REQ_17160, REQ_18900, REQ_32560, REQ_36580, REQ_41520, REQ_46660.
- beta-D-Glucose <=> beta-D-Glucose 6-phosphate. ATP + beta-D-Glucose <=> ADP + beta-D-Glucose 6-phosphate (R01600, EC 2.7.1.2). Catalysed by glucokinase: REQ_28090, REQ_41200.
- beta-D-Glucose <=> beta-D-Glucose 6-phosphate. Polyphosphate + beta-D-Glucose <=> Polyphosphate + beta-D-Glucose 6-phosphate (R02187, EC 2.7.1.63). Catalysed by polyphosphate glucokinase: REQ_20280.
- Apo-[acyl-carrier protein] <=> Acyl-carrier protein. CoA + Apo-[acyl-carrier protein] <=> Adenosine 3',5'-bisphosphate + Acyl-carrier protein (R01625, EC 2.7.8.7). Catalysed by holo-[acyl-carrier protein] synthase: acpS (REQ_30810); enterobactin synthetase component D / holo-[acyl-carrier protein] synthase: REQ_19230.
- alpha-D-Glucose <=> alpha-D-Glucose 6-phosphate. ATP + alpha-D-Glucose <=> ADP + alpha-D-Glucose 6-phosphate (R01786, EC 2.7.1.2). Catalysed by glucokinase: REQ_28090, REQ_41200.
- (S)-3-Hydroxybutanoyl-CoA <=> Acetoacetyl-CoA. (S)-3-Hydroxybutanoyl-CoA + NAD+ <=> Acetoacetyl-CoA + NADH + H+ (R01975, EC 1.1.1.35). Catalysed by 3-hydroxyacyl-CoA dehydrogenase / enoyl-CoA hydratase / 3-hydroxybutyryl-CoA epimerase: REQ_03780.
- alpha-D-Glucose <=> alpha-D-Glucose 6-phosphate. Polyphosphate + alpha-D-Glucose <=> Polyphosphate + alpha-D-Glucose 6-phosphate (R02189, EC 2.7.1.63). Catalysed by polyphosphate glucokinase: REQ_20280.
- N-Acetylornithine <=> N-Acetyl-L-glutamate 5-semialdehyde. N-Acetylornithine + 2-Oxoglutarate <=> N-Acetyl-L-glutamate 5-semialdehyde + L-Glutamate (R02283, EC 2.6.1.11). Catalysed by acetylornithine/N-succinyldiaminopimelate aminotransferase: argD (REQ_24860).
- Prunasin <=> Mandelonitrile. Prunasin + H2O <=> Mandelonitrile + D-Glucose (R02558, EC 3.2.1.21). Catalysed by beta-glucosidase: REQ_10460; beta-glucosidase: REQ_20720, REQ_26810.
- Long-chain acyl-CoA <=> Long-chain alcohol. Long-chain acyl-CoA + 2 NADPH + 2 H+ <=> Long-chain alcohol + 2 NADP+ + CoA (R10104, EC 1.2.1.84). Catalysed by alcohol-forming fatty acyl-CoA reductase: REQ_34740.
- Long-chain alcohol <=> Wax ester. Long-chain acyl-CoA + Long-chain alcohol <=> CoA + Wax ester (R13459, EC 2.3.1.75). Catalysed by wax synthase / diacylglycerol O-acyltransferase: REQ_01690, REQ_16790, REQ_20560, REQ_33280, REQ_40870.
- (R,R)-Butane-2,3-diol <=> (R)-Acetoin. (R,R)-Butane-2,3-diol + NAD+ <=> (R)-Acetoin + NADH + H+ (R02946, EC 1.1.1.4). Catalysed by (R,R)-butanediol dehydrogenase / meso-butanediol dehydrogenase / diacetyl reductase: REQ_44040.
- Prunasin <=> Amygdalin. Prunasin + D-Glucose <=> Amygdalin + H2O (R02985, EC 3.2.1.21). Catalysed by beta-glucosidase: REQ_10460; beta-glucosidase: REQ_20720, REQ_26810.
- (S)-3-Hydroxybutanoyl-CoA <=> Crotonoyl-CoA. (S)-3-Hydroxybutanoyl-CoA <=> Crotonoyl-CoA + H2O (R03026, EC 4.2.1.150, 4.2.1.17). Catalysed by enoyl-CoA hydratase: REQ_14300, REQ_17200, REQ_31830; short-chain-enoyl-CoA hydratase: REQ_43240; 3-hydroxyacyl-CoA dehydrogenase / enoyl-CoA hydratase / 3-hydroxybutyryl-CoA epimerase: REQ_03780.
- (S)-2-Methylbutanoyl-CoA <=> 2-Methylbut-2-enoyl-CoA. (S)-2-Methylbutanoyl-CoA + Acceptor <=> 2-Methylbut-2-enoyl-CoA + Reduced acceptor (R03172, EC 1.3.8.5, 1.3.8.7). Catalysed by acyl-CoA dehydrogenase: REQ_00920, REQ_17160, REQ_18900, REQ_32560, REQ_36580, REQ_41520, REQ_46660; short-chain 2-methylacyl-CoA dehydrogenase: REQ_36020.
- Links (S)-2-Methylbutanoyl-CoA and CoA. (S)-2-Methylbutanoyl-CoA + Enzyme N6-(dihydrolipoyl)lysine <=> CoA + [Dihydrolipoyllysine-residue (2-methylpropanoyl)transferase] S-(2-methylbutanoyl)dihydrolipoyllysine (R03174, EC 2.3.1.168). Catalysed by 2-oxoisovalerate dehydrogenase E2 component (dihydrolipoyl transacylase): REQ_16930.
- 5-Phosphoribosylamine <=> 5'-Phosphoribosylglycinamide. ATP + 5-Phosphoribosylamine + Glycine <=> ADP + Orthophosphate + 5'-Phosphoribosylglycinamide (R04144, EC 6.3.4.13). Catalysed by phosphoribosylamine---glycine ligase: purD (REQ_07860).
- 5'-Phosphoribosylglycinamide <=> 5'-Phosphoribosyl-N-formylglycinamide. 10-Formyltetrahydrofolate + 5'-Phosphoribosylglycinamide <=> Tetrahydrofolate + 5'-Phosphoribosyl-N-formylglycinamide (R04325, EC 2.1.2.2). Catalysed by phosphoribosylglycinamide formyltransferase 1: purN (REQ_11400).
- 5'-Phosphoribosyl-N-formylglycinamide <=> 2-(Formamido)-N1-(5'-phosphoribosyl)acetamidine. ATP + 5'-Phosphoribosyl-N-formylglycinamide + L-Glutamine + H2O <=> ADP + Orthophosphate + 2-(Formamido)-N1-(5'-phosphoribosyl)acetamidine + L-Glutamate (R04463, EC 6.3.5.3). Catalysed by phosphoribosylformylglycinamidine synthase subunit PurS: purS (REQ_08260); phosphoribosylformylglycinamidine synthase subunit PurQ / glutaminase: purQ; phosphoribosylformylglycinamidine synthase subunit PurL: purL (REQ_08350).
- 2-(Formamido)-N1-(5'-phosphoribosyl)acetamidine <=> Aminoimidazole ribotide. ATP + 2-(Formamido)-N1-(5'-phosphoribosyl)acetamidine <=> ADP + Orthophosphate + Aminoimidazole ribotide (R04208, EC 6.3.3.1). Catalysed by phosphoribosylformylglycinamidine cyclo-ligase: purM (REQ_08410).
- Aminoimidazole ribotide <=> 5-Carboxyamino-1-(5-phospho-D-ribosyl)imidazole. ATP + Aminoimidazole ribotide + HCO3- <=> ADP + Orthophosphate + 5-Carboxyamino-1-(5-phospho-D-ribosyl)imidazole (R07404, EC 6.3.4.18). Catalysed by 5-(carboxyamino)imidazole ribonucleotide synthase: purK (REQ_33770).
- 5-Carboxyamino-1-(5-phospho-D-ribosyl)imidazole <=> 1-(5-Phospho-D-ribosyl)-5-amino-4-imidazolecarboxylate (R07405, EC 5.4.99.18). Catalysed by 5-(carboxyamino)imidazole ribonucleotide mutase: purE (REQ_33760).
- 1-(5-Phospho-D-ribosyl)-5-amino-4-imidazolecarboxylate <=> 1-(5'-Phosphoribosyl)-5-amino-4-(N-succinocarboxamide)-imidazole. ATP + 1-(5-Phospho-D-ribosyl)-5-amino-4-imidazolecarboxylate + L-Aspartate <=> ADP + Orthophosphate + 1-(5'-Phosphoribosyl)-5-amino-4-(N-succinocarboxamide)-imidazole (R04591, EC 6.3.2.6). Catalysed by phosphoribosylaminoimidazole-succinocarboxamide synthase: purC (REQ_08080).
- 1-(5'-Phosphoribosyl)-5-amino-4-(N-succinocarboxamide)-imidazole <=> 1-(5'-Phosphoribosyl)-5-amino-4-imidazolecarboxamide. 1-(5'-Phosphoribosyl)-5-amino-4-(N-succinocarboxamide)-imidazole <=> Fumarate + 1-(5'-Phosphoribosyl)-5-amino-4-imidazolecarboxamide (R04559, EC 4.3.2.2). Catalysed by adenylosuccinate lyase: purB (REQ_07890).
- 1-(5'-Phosphoribosyl)-5-amino-4-imidazolecarboxamide <=> 1-(5'-Phosphoribosyl)-5-formamido-4-imidazolecarboxamide. 10-Formyltetrahydrofolate + 1-(5'-Phosphoribosyl)-5-amino-4-imidazolecarboxamide <=> Tetrahydrofolate + 1-(5'-Phosphoribosyl)-5-formamido-4-imidazolecarboxamide (R04560, EC 2.1.2.3). Catalysed by phosphoribosylaminoimidazolecarboxamide formyltransferase / IMP cyclohydrolase: purHJ.
- 5'-Phosphoribosylglycinamide <=> 5'-Phosphoribosyl-N-formylglycinamide. Formate + ATP + 5'-Phosphoribosylglycinamide <=> ADP + Orthophosphate + 5'-Phosphoribosyl-N-formylglycinamide (R06974, EC 6.3.1.21). Catalysed by phosphoribosylglycinamide formyltransferase 2: purT (REQ_39360).
- (2S,3S)-3-Hydroxy-2-methylbutanoyl-CoA <=> 2-Methylacetoacetyl-CoA. (2S,3S)-3-Hydroxy-2-methylbutanoyl-CoA + NAD+ <=> 2-Methylacetoacetyl-CoA + NADH + H+ (R04203, EC 1.1.1.35). Catalysed by 3-hydroxyacyl-CoA dehydrogenase / enoyl-CoA hydratase / 3-hydroxybutyryl-CoA epimerase: REQ_03780.
- (2S,3S)-3-Hydroxy-2-methylbutanoyl-CoA <=> 2-Methylbut-2-enoyl-CoA. (2S,3S)-3-Hydroxy-2-methylbutanoyl-CoA <=> 2-Methylbut-2-enoyl-CoA + H2O (R04204, EC 4.2.1.17). Catalysed by enoyl-CoA hydratase: REQ_14300, REQ_17200, REQ_31830; 3-hydroxyacyl-CoA dehydrogenase / enoyl-CoA hydratase / 3-hydroxybutyryl-CoA epimerase: REQ_03780.
- 2-Octaprenyl-6-methoxy-1,4-benzoquinone <=> 2-Octaprenyl-3-methyl-6-methoxy-1,4-benzoquinone. 2-Octaprenyl-6-methoxy-1,4-benzoquinone + S-Adenosyl-L-methionine <=> 2-Octaprenyl-3-methyl-6-methoxy-1,4-benzoquinone + S-Adenosyl-L-homocysteine (R04990). Catalysed by demethylmenaquinone methyltransferase / 2-methoxy-6-polyprenyl-1,4-benzoquinol methylase: ubiE.
- meso-2,3-Butanediol <=> (S)-Acetoin. meso-2,3-Butanediol + NAD+ <=> (S)-Acetoin + NADH + H+ (R10504, EC 1.1.1.-). Catalysed by (R,R)-butanediol dehydrogenase / meso-butanediol dehydrogenase / diacetyl reductase: REQ_44040.
- Very-long-chain acyl-CoA <=> Very-long-chain alpha-carboxyacyl-CoA. ATP + Very-long-chain acyl-CoA + HCO3- <=> ADP + Orthophosphate + Very-long-chain alpha-carboxyacyl-CoA (R13256, EC 6.4.1.-). Catalysed by acetyl-CoA/propionyl-CoA/long-chain acyl-CoA carboxylase, biotin carboxylase, biotin carboxyl carrier protein: accA; long-chain acyl-CoA carboxylase carboxyl transferase subunit: REQ_02060; propionyl-CoA/long-chain acyl-CoA carboxylase carboxyl transferase subunit: REQ_33850; acyl-CoA carboxylase epsilon subunit: REQ_33860.
- Bilirubin <=> Biliverdin. Bilirubin + Oxidised coenzyme F420-(gamma-Glu)n <=> Biliverdin + Reduced coenzyme F420-(gamma-Glu)n (R12481, EC 1.3.98.-). Catalysed by F420H(2)-dependent biliverdin reductase: REQ_23420.
- Links Long-chain (3R)-3-hydroxyacyl-[acyl-carrier protein] and Long-chain trans-2-enoyl-[acyl-carrier protein]. Long-chain (3R)-3-hydroxyacyl-[acyl-carrier protein] <=> Long-chain trans-2-enoyl-[acyl-carrier protein] + H2O (R13260, EC 4.2.1.-). Catalysed by meromycolic acid (3R)-3-hydroxyacyl-[acyl-carrier protein] dehydratase HadA: REQ_36890; meromycolic acid (3R)-3-hydroxyacyl-[acyl-carrier protein] dehydratase HadB: REQ_36880.
- Links Very-long-chain (3R)-3-hydroxyacyl-[acyl-carrier protein] and Very-long-chain 3-oxoacyl-[acyl-carrier protein]. Very-long-chain (3R)-3-hydroxyacyl-[acyl-carrier protein] + NADP+ <=> Very-long-chain 3-oxoacyl-[acyl-carrier protein] + NADPH + H+ (R13263, EC 1.1.1.-). Catalysed by meromycolic acid 3-oxoacyl-[acyl-carrier protein] reductase: REQ_22490.
- Links Very-long-chain (3R)-3-hydroxyacyl-[acyl-carrier protein] and Very-long-chain trans-2-enoyl-[acyl-carrier protein]. Very-long-chain (3R)-3-hydroxyacyl-[acyl-carrier protein] <=> Very-long-chain trans-2-enoyl-[acyl-carrier protein] + H2O (R13264, EC 4.2.1.-). Catalysed by meromycolic acid (3R)-3-hydroxyacyl-[acyl-carrier protein] dehydratase HadA: REQ_36890; meromycolic acid (3R)-3-hydroxyacyl-[acyl-carrier protein] dehydratase HadB: REQ_36880.
- Links Very-long-chain acyl-[acyl-carrier protein] and Very-long-chain trans-2-enoyl-[acyl-carrier protein]. Very-long-chain acyl-[acyl-carrier protein] + NAD+ <=> Very-long-chain trans-2-enoyl-[acyl-carrier protein] + NADH + H+ (R13265, EC 1.3.1.118). Catalysed by meromycolic acid enoyl-[acyl-carrier protein] reductase: REQ_22500.
- Meromycolic acid <=> Meromycoloyl-[acp Pks13]. ATP + Meromycolic acid + Acyl-carrier protein <=> AMP + Diphosphate + Meromycoloyl-[acp Pks13] (R13274, EC 6.2.1.-). Catalysed by fatty acyl-AMP ligase FadD32: REQ_02040.
- Trehalose mycolic-beta-ketoester <=> Trehalose monomycolate. Trehalose monomycolate + NADP+ <=> Trehalose mycolic-beta-ketoester + NADPH + H+ (R13276). Catalysed by mycolic acid reductase: REQ_30640.
- Trehalose monomycolate <=> Trehalose dimycolate + alpha,alpha-Trehalose. 2 Trehalose monomycolate <=> alpha,alpha-Trehalose + Trehalose dimycolate (R13277, EC 2.3.1.122). Catalysed by diacylglycerol O-acyltransferase / trehalose O-mycolyltransferase / mycolyltransferase Ag85: REQ_01990, REQ_08890, REQ_09940, REQ_12940, REQ_15690, REQ_20840, REQ_32810, REQ_38570, REQ_39250, REQ_43790.
- UDP-glucose <=> D-Glucose 1-phosphate. UTP + D-Glucose 1-phosphate <=> Diphosphate + UDP-glucose (R00289, EC 2.7.7.9). Catalysed by UTP--glucose-1-phosphate uridylyltransferase: galU (REQ_11740).
- UDP-glucose <=> Amylose. UDP-glucose + Amylose <=> UDP + Amylose (R00292, EC 2.4.1.11). Catalysed by glycogen synthase: REQ_31760.
- D-Fructose <=> D-Fructose 6-phosphate. ATP + D-Fructose <=> ADP + D-Fructose 6-phosphate (R00760, EC 2.7.1.4). Catalysed by fructokinase: REQ_09910.
- Sucrose <=> D-Fructose. Sucrose + H2O <=> D-Fructose + D-Glucose (R00801, EC 3.2.1.20). Catalysed by alpha-glucosidase: aglA (REQ_30180).
- UDP-glucose <=> alpha,alpha'-Trehalose 6-phosphate. UDP-glucose + alpha-D-Glucose 6-phosphate <=> UDP + alpha,alpha'-Trehalose 6-phosphate (R02737, EC 2.4.1.15). Catalysed by trehalose 6-phosphate synthase: REQ_07530, REQ_09440.
- (S)-3-Methyl-2-oxopentanoic acid + Enzyme N6-(lipoyl)lysine <=> [Dihydrolipoyllysine-residue (2-methylpropanoyl)transferase] S-(2-methylbutanoyl)dihydrolipoyllysine + CO2 (R04225, EC 1.2.4.4). Catalysed by 2-oxoisovalerate dehydrogenase E1 component subunit alpha: REQ_16950; 2-oxoisovalerate dehydrogenase E1 component subunit beta: REQ_16940.
- Prephytoene diphosphate <=> all-trans-Phytoene + Diphosphate (R07270, EC 2.5.1.32). Catalysed by 15-cis-phytoene synthase: REQ_09410, REQ_28010.
- Enzyme N6-(dihydrolipoyl)lysine + NAD+ <=> Enzyme N6-(lipoyl)lysine + NADH + H+ (R07618, EC 1.8.1.4). Catalysed by dihydrolipoyl dehydrogenase: REQ_38520.
- Long-chain acyl-[acyl-carrier protein] + NAD+ <=> Long-chain trans-2-enoyl-[acyl-carrier protein] + NADH + H+ (R13261, EC 1.3.1.118). Catalysed by meromycolic acid enoyl-[acyl-carrier protein] reductase: REQ_22500.

[Other genes on the map]
- REQ_07640: putative lysine/ornithine N-monooxygenase [K10531; EC 1.14.13.195, 1.14.13.196]
- fabB (REQ_28490): putative beta-ketoacyl-ACP synthase I FabB [K11608; EC 2.3.1.301]
- fabH (REQ_40910): putative beta-ketoacyl-ACP synthase I FabH [K11608; EC 2.3.1.301]
- REQ_02050: polyketide synthase [K12437]

[Modules complete in this genome]
- Valine/isoleucine biosynthesis, pyruvate => valine / 2-oxobutanoate => isoleucine (M00019)
- Cysteine biosynthesis, serine => cysteine (M00021)
- Shikimate pathway, phosphoenolpyruvate + erythrose-4P => chorismate (M00022)
- C10-C20 isoprenoid biosynthesis, bacteria (M00364)
- C10-C20 isoprenoid biosynthesis, archaea (M00365)
- Histidine biosynthesis, PRPP => histidine (M00026)
- Glyoxylate cycle (M00012)
- Threonine biosynthesis, aspartate => homoserine => threonine (M00018)
- C5 isoprenoid biosynthesis, non-mevalonate pathway (M00096)
- Lycopene biosynthesis, geranylgeranyl-PP => lycopene (M00097)
- Leucine biosynthesis, 2-oxoisovalerate => 2-oxoisocaproate (M00432)
- Siroheme biosynthesis, glutamyl-tRNA => siroheme (M00846)
- dTDP-L-Rha biosynthesis, Glc-1P => dTDP-L-Rha (M00793)
